phaeogem Ectocarpus sp2 MALE: choline biosynthesis I
Organism: Ectocarpus
5 reactions and 8 genes.

1. ATP:ethanolamine O-phosphotransferase (ETHANOLAMINE-KINASE-RXN)
   ethanolamine + ATP => H+ + O-phosphoethanolamine + ADP  (cytosol)
   Genes: (Ecto_sp2_M_contig165_4084_1) or (Ecto_sp2_M_contig1076_605_1) or (Ecto_sp2_M_contig4811_11108_1) or (Ecto_sp2_M_contig3095_8307_1) or (Ecto_sp2_M_contig12589_1884_1 and Ecto_sp2_M_contig7102_14111_1)

2. phosphoethanolamine N-methyltransferase (2.1.1.103-RXN)
   S-adenosyl-L-methionine + O-phosphoethanolamine => H+ + S-adenosyl-L-homocysteine + N-methylethanolamine phosphate  (cytosol)
   Genes: Ecto_sp2_M_contig12154_1620_1

3. phosphoethanolamine N-methyltransferase (RXN-5642)
   S-adenosyl-L-methionine + N-methylethanolamine phosphate => H+ + N-dimethylethanolamine phosphate + S-adenosyl-L-homocysteine  (cytosol)
   Genes: Ecto_sp2_M_contig12154_1620_1

4. phosphoethanolamine N-methyltransferase (RXN-5643)
   S-adenosyl-L-methionine + N-dimethylethanolamine phosphate => S-adenosyl-L-homocysteine + H+ + phosphocholine  (cytosol)
   Genes: Ecto_sp2_M_contig12154_1620_1

5. Phosphocholine phosphohydrolase (RXN-5647)
   phosphocholine + H2O => choline + phosphate  (cytosol)
   Genes: Ecto_sp2_M_contig11678_1273_1